AGORA2 Streptococcus agalactiae MRI Z1 212: Flavonoid, isoflavonoid, and polyphenol metabolism
Organism: Streptococcus agalactiae MRI Z1 212
16 reactions and 12 genes.

- S-Adenosyl-L-methionine + zymosterol ⇌ S-Adenosyl-L-homocysteine + Fecosterol + proton in the cytosol. S-Adenosyl-L-methionine:zymosterol C-methyltransferase, encoded by WP_000158597.1 or SAG0160_RS114880.
- S-Adenosyl-L-methionine + Cycloartenol ⇌ 24-Methylenecycloartanol + S-Adenosyl-L-homocysteine + proton in the cytosol. S-Adenosyl-L-methionine: Cycloartenol Methyltransferase, encoded by WP_000158597.1 or SAG0160_RS114880.
- S-Adenosyl-L-methionine + Apigenin ⇌ Acacetin + S-Adenosyl-L-homocysteine + proton in the cytosol. S-Adenosyl-L-methionine:5,7,4-trihydroxyflavone 4-O-methyltransferase, encoded by SAG0160_RS112835 or WP_000244914.1.
- Caffeoyl-CoA + Pelargonidin 3,5-di-beta-D-glucoside ⇌ Coenzyme A + proton + Pelargonidin 3-glucoside 5-caffeoylglucoside in the cytosol. hydroxycinnamoyl-CoA:anthocyanidin 3,5-diglucoside 5-O-glucoside-6-O-hydroxycinnamoyltransferase, encoded by SAG0160_RS113850.
- Caffeoyl-CoA + Delphinidin 3,5-diglucoside ⇌ Coenzyme A + Delphinidin 3-glucoside 5-caffoyl-glucoside + proton in the cytosol. hydroxycinnamoyl-CoA:anthocyanidin 3,5-diglucoside 5-O-glucoside-6-O-hydroxycinnamoyltransferase, encoded by SAG0160_RS113850.
- 4-coumaroyl-CoA(4-) + Pelargonidin 3,5-di-beta-D-glucoside ⇌ Pelargonidin 3-O-beta-D-glucoside 5-O-(6-coumaroyl-beta-D-glucoside) + Coenzyme A in the cytosol. hydroxycinnamoyl-CoA:anthocyanidin 3,5-diglucoside 5-O-glucoside-6-O-hydroxycinnamoyltransferase, encoded by SAG0160_RS113850.
- 4-coumaroyl-CoA(4-) + Delphinidin 3,5-diglucoside ⇌ Delphinidin 3-O-beta-D-glucoside 5-O-(6-coumaroyl-beta-D-glucoside) + Coenzyme A in the cytosol. hydroxycinnamoyl-CoA:anthocyanidin 3,5-diglucoside 5-O-glucoside-6-O-hydroxycinnamoyltransferase, encoded by SAG0160_RS113850.
- Caffeoyl-CoA + Cyanin ⇌ Cyanidin 3-glucoside 5-caffeoylglucoside + Coenzyme A + proton in the cytosol. hydroxycinnamoyl-CoA:anthocyanidin 3,5-diglucoside 5-O-glucoside-6-O-hydroxycinnamoyltransferase, encoded by SAG0160_RS113850.
- 4-coumaroyl-CoA(4-) + Cyanin ⇌ Cyanidin 3-O-beta-D-glucoside 5-O-(6-coumaroyl-beta-D-glucoside) + Coenzyme A in the cytosol. hydroxycinnamoyl-CoA:anthocyanidin 3,5-diglucoside 5-O-glucoside-6-O-hydroxycinnamoyltransferase, encoded by SAG0160_RS113850.
- Nicotinamide adenine dinucleotide + (R)-Mandelate ⇌ Benzoylformate + proton + Nicotinamide adenine dinucleotide - reduced in the cytosol. (R)-mandelate:NAD+ 2-oxidoreductase, encoded by WP_000542448.1 or SAG0160_RS116310.
- Water + Nicotinamide adenine dinucleotide + (R)-(+)-Citronellal ⇌ Citronellate + 2 proton + Nicotinamide adenine dinucleotide - reduced in the cytosol. (R)-(+)-Citronellal:NAD+ Oxidoreductase, encoded by WP_000542448.1 or SAG0160_RS116310.
- Water + Nicotinamide adenine dinucleotide + (S)-3,7-Dimethyloct-6-enal ⇌ Citronellate + 2 proton + Nicotinamide adenine dinucleotide - reduced in the cytosol. (S)-(-)-Citronellal:NAD+ Oxidoreductase, encoded by WP_000542448.1 or SAG0160_RS116310.
- Nicotinamide adenine dinucleotide phosphate + Thiomorpholine 3-carboxylate ⇌ 3,4-Dehydrothiomorpholine-3-carboxylate + proton + Nicotinamide adenine dinucleotide phosphate - reduced in the cytosol. thiomorpholine-3-carboxylate:NADP+ 5,6-oxidoreductase, encoded by QOR44_RS05405 [WP_000766628.1] or WP_000673645.1.
- Nicotinamide adenine dinucleotide + Thiomorpholine 3-carboxylate ⇌ 3,4-Dehydrothiomorpholine-3-carboxylate + proton + Nicotinamide adenine dinucleotide - reduced in the cytosol. thiomorpholine-3-carboxylate:NAD+ 5,6-oxidoreductase, encoded by WP_000673645.1 or QOR44_RS05405 [WP_000766628.1].
- Violaxanthin ⇌ Neoxanthin in the cytosol. violaxanthin-neoxanthin isomerase (epoxide-opening), encoded by SAG0160_RS117650 or WP_000675284.1 or WP_000049272.1.
- 9-cis-Neoxanthin ⇌ 9-cis-Violaxanthin in the cytosol. violaxanthin-neoxanthin isomerase (epoxide-opening), encoded by SAG0160_RS117650 or WP_000049272.1 or WP_000675284.1.

Genes: WP_000158597.1, SAG0160_RS114880, SAG0160_RS113850, WP_000542448.1, SAG0160_RS116310, SAG0160_RS112835, WP_000244914.1, QOR44_RS05405, WP_000673645.1, SAG0160_RS117650, WP_000675284.1, WP_000049272.1